CoA synthesis in Salmonella enterica subsp enterica serovar Agona str 50 E 08
Subsystem of AGORA2 Salmonella enterica subsp enterica serovar Agona str 50 E 08, a genome-scale metabolic model of Salmonella enterica subsp enterica serovar Agona str 50 E 08, version 2.01. It holds 13 reactions and 12 genes.

1. ATP:Pantothenate 4-Phosphotransferase, EC 2.7.1.33
   ATP + pantetheine ⇌ ADP + H+ + Pantetheine 4-phosphate  (cytosol)
   Genes: 1265662.3.1473_7.peg
   MetaNetX MNXR5843

2. Phosphopantetheine Adenylyltransferase (Ec 2.7.7.3)
   ATP + H+ + Pantetheine 4-phosphate → Dephospho-CoA + Diphosphate  (cytosol)
   Genes: 1265662.3.3636_15.peg
   MetaNetX MNXR4514

3. Dephospho Coenzyme A Kinase, EC 2.7.1.24
   ATP + Dephospho-CoA → ADP + CoA + H+  (cytosol)
   Genes: 1265662.3.2394_12.peg
   Rhea 18248; KEGG R00130; MetaNetX MNXR97762

4. 2 dehydropantoate formaldehyde lyase 3 methyl 2 oxobutanoate forming
   2-Dehydropantoate ⇌ 3-methyl-2-oxobutanoate + formaldehyde  (cytosol)
   Genes: SA50_RS27605
   MetaNetX MNXR7147

5. 3-methyl-2-oxobutanoate hydroxymethyltransferase, EC 2.1.2.11
   3-methyl-2-oxobutanoate + H2O + 5,10-Methylenetetrahydrofolate → 2-Dehydropantoate + 5,6,7,8-Tetrahydrofolate  (cytosol)
   Genes: 1265662.3.472.peg
   MetaNetX MNXR3626

6. 2-dehydropantoate 2-reductase, EC 1.1.1.169
   2-Dehydropantoate + H+ + NADPH → NADP+ + (R)-Pantoate  (cytosol)
   Genes: 1265662.3.3042.peg or 1265662.3.4147.peg

7. pantothenate synthase, EC 6.3.2.1
   beta-alanine + ATP + (R)-Pantoate → AMP + H+ + (R)-Pantothenate + Diphosphate  (cytosol)
   Genes: 1265662.3.471.peg
   MetaNetX MNXR4088

8. Pantothenate Kinase, EC 2.7.1.33
   ATP + (R)-Pantothenate → D-4-Phosphopantothenate + ADP + H+  (cytosol)
   Genes: 1265662.3.1473_7.peg
   Rhea 16376; KEGG R03018; MetaNetX MNXR103050

9. Phosphopantothenate-Cysteine Ligase, EC 6.3.2.-, 6.3.2.5
   D-4-Phosphopantothenate + ATP + L-cysteine → N-((R)-4-Phosphopantothenoyl)-L-cysteine + AMP + H+ + Diphosphate  (cytosol)
   Genes: SA50_RS23705
   Rhea 25159; KEGG R04230; MetaNetX MNXR103120

10. Phosphopantothenoylcysteine Decarboxylase, EC 4.1.1.36
   N-((R)-4-Phosphopantothenoyl)-L-cysteine + H+ → CO2 + Pantetheine 4-phosphate  (cytosol)
   Genes: 1265662.3.3641.peg
   Rhea 16796; KEGG R03269; MetaNetX MNXR103098

11. (R)-4-Phosphopantothenate:L-Cysteine Ligase Ec:6.3.2.5
   D-4-Phosphopantothenate + CTP + L-cysteine → N-((R)-4-Phosphopantothenoyl)-L-cysteine + CMP + H+ + Diphosphate  (cytosol)
   Genes: 1265662.3.3641.peg
   MetaNetX MNXR4400

12. acyl-carrier protein synthase, EC 2.7.8.7
   apoprotein + CoA → acyl carrier protein + H+ + adenosine 3,5-bismonophosphate(4-)  (cytosol)
   Genes: SA50_RS25910
   MetaNetX MNXR81542

13. [acyl-carrier-protein] phosphodiesterase, EC 3.1.4.14
   acyl carrier protein + H2O → apoprotein + H+ + Pantetheine 4-phosphate  (cytosol)
   Genes: SA50_RS21505
   MetaNetX MNXR81549